One subsystem of AGORA2 Escherichia coli SE11, a genome-scale metabolic model of Escherichia coli SE11, version 2.01: 29 reactions and 18 genes.

1. oxidoreductase, EC 1.14.13.-
   2-Octaprenyl-3-methyl-6-methoxy-1,4-benzoquinone + NADPH + O2 => H2O + NADP+ + 2-Octaprenyl-3-methyl-5-hydroxy-6-methoxy-1,4-benzoquinone  (cytosol)
   Genes: 409438.11.856_16.peg
   MetaNetX MNXR60025

2. 3-demethylubiquinone-9 3-o-methyltransferase, EC 2.1.1.64
   S-Adenosyl-L-methionine + 2-Octaprenyl-3-methyl-5-hydroxy-6-methoxy-1,4-benzoquinone <=> S-Adenosyl-L-homocysteine + Ubiquinone-8  (cytosol)
   Genes: 409438.11.2651_11.peg or 409438.11.2651_11.peg
   MetaNetX MNXR85363

3. S-adenosylmethione,2-demthylmenaquinone methyltransferase (menaquinone 7)
   S-Adenosyl-L-homocysteine + Menaquinol 7 + NADP+ => 2-Demethylmenaquinone 7 + S-Adenosyl-L-methionine + NADPH  (cytosol)
   MetaNetX MNXR93929

4. 1,4-dihydroxy-2-naphthoate polyprenyltransferase, EC 2.5.1.74
   2-Demethylmenaquinone 7 + CO2 + NADH + Diphosphate => 1,4-Dihydroxy-2-naphthoate + all-trans-Heptaprenyl diphosphate + NAD+  (cytosol)
   MetaNetX MNXR79883

5. 1,4-dihydroxy-2-naphthoate octaprenyltransferase (EC 2.5.1.74)
   1,4-Dihydroxy-2-naphthoate + Phytyl diphosphate <=> CO2 + Demethylphylloquinone + H+ + Diphosphate  (cytosol)
   Genes: 6666666.59080.peg.4449
   MetaNetX MNXR74896

6. 2-heptaprenyl-1,4-naphthoquinone methyltransferase (EC 2.1.1.163), EC 2.1.1.-
   S-Adenosyl-L-methionine + Demethylphylloquinone <=> S-Adenosyl-L-homocysteine + H+ + phylloquinone  (cytosol)
   Genes: 6666666.59080.peg.4346 or 6666666.59080.peg.4346
   MetaNetX MNXR74897

7. S-adenosylmethione:2-demthylmenaquinone methyltransferase (menaquinone 8)
   2-Demethylmenaquinone 8 + S-Adenosyl-L-methionine <=> S-Adenosyl-L-homocysteine + H+ + Menaquinone 8  (cytosol)
   Genes: 409438.11.4293.peg
   MetaNetX MNXR68360

8. 1,4-dihydroxy-2-naphthoate octaprenyltransferase
   1,4-Dihydroxy-2-naphthoate + all-trans-Octaprenyl diphosphate => 2-Demethylmenaquinone 8 + CO2 + H+ + Diphosphate  (cytosol)
   Genes: 409438.11.4396.peg

9. 1,4-dihydroxy-2-naphthoate octaprenyltransferase, EC 2.5.1.74
   1,4-Dihydroxy-2-naphthoate + H+ + all-trans-Octaprenyl diphosphate => 2-Demethylmenaquinol 8 + CO2 + Diphosphate  (cytosol)
   Genes: 6666666.59080.peg.4449
   MetaNetX MNXR55224

10. 3-Dimethylubiquinonol 3-methyltransferase, EC 2.1.1.64
   2-Octaprenyl-3-methyl-5-hydroxy-6-methoxy-1,4-benzoquinol + S-Adenosyl-L-methionine => S-Adenosyl-L-homocysteine + H+ + Ubiquinol-8  (cytosol)
   MetaNetX MNXR1632

11. 2-octaprenyl-6-hydroxyphenol methylase, EC 2.1.1.222, 2.1.1.64
   2-Octaprenyl-6-hydroxyphenol + S-Adenosyl-L-methionine => 2-Octaprenyl-6-methoxyphenol + S-Adenosyl-L-homocysteine + H+  (cytosol)
   Genes: 409438.11.2651_11.peg or 409438.11.2651_11.peg
   MetaNetX MNXR3953

12. 2-octaprenyl-6-methoxyphenol hydroxylase, EC 1.14.13.-
   2-Octaprenyl-6-methoxyphenol + O2 => 2-Octaprenyl-6-methoxy-1,4-benzoquinone + H2O  (cytosol)
   Genes: 409438.11.3341.peg
   MetaNetX MNXR80794

13. 2-octaprenyl-6-methoxyphenol hydroxylase (anaerobic), EC 1.14.13.-
   2-Octaprenyl-6-methoxyphenol + 2 ATP + 3 H2O + NAD+ => 2-Octaprenyl-6-methoxy-1,4-benzoquinol + 2 ADP + 3 H+ + NADH + 2 phosphate  (cytosol)

14. 2-Octaprenyl-6-methoxy-benzoquinol methylase, EC 2.1.1.201
   2-Octaprenyl-6-methoxy-1,4-benzoquinol + S-Adenosyl-L-methionine => 2-Octaprenyl-3-methyl-6-methoxy- 1,4-benzoquinol + S-Adenosyl-L-homocysteine + H+  (cytosol)
   MetaNetX MNXR69584

15. 2-Octaprenyl-3-methyl-6-methoxy-1,4-benzoquinol hydroxylase (anaerobic), EC 1.14.13.-
   2-Octaprenyl-3-methyl-6-methoxy- 1,4-benzoquinol + 2 ATP + 3 H2O + NAD+ => 2-Octaprenyl-3-methyl-5-hydroxy-6-methoxy-1,4-benzoquinol + 2 ADP + 3 H+ + NADH + 2 phosphate  (cytosol)
   MetaNetX MNXR69587

16. Chorismate pyruvate lyase, EC 4.1.3.40
   chorismate => 4-hydroxybenzoate + Pyruvate  (cytosol)
   Genes: 409438.11.4512_1.peg
   MetaNetX MNXR1161

17. Hydroxybenzoate octaprenyltransferase, EC 2.5.1.39
   4-hydroxybenzoate + all-trans-Octaprenyl diphosphate => 3-Octaprenyl-4-hydroxybenzoate + Diphosphate  (cytosol)
   Genes: 409438.11.4513_4.peg
   MetaNetX MNXR55621

18. Octaprenyl-hydroxybenzoate decarboxylase, EC 4.1.1.-
   3-Octaprenyl-4-hydroxybenzoate + H+ => 2-Octaprenylphenol + CO2  (cytosol)
   Genes: 409438.11.4301_6.peg
   MetaNetX MNXR3978

19. R04987, EC 1.14.13.-
   2-Octaprenylphenol + H+ + NADPH + O2 => 2-Octaprenyl-6-hydroxyphenol + H2O + NADP+  (cytosol)
   Genes: 409438.11.3340.peg
   MetaNetX MNXR15867

20. 2-Octaprenylphenol hydroxylase (anaerobic)
   2-Octaprenylphenol + 2 ATP + 3 H2O + NAD+ => 2-Octaprenyl-6-hydroxyphenol + 2 ADP + 3 H+ + NADH + 2 phosphate  (cytosol)
   MetaNetX MNXR3981

21. 2 succinyl 6 hydroxy 2 4 cyclohexadiene 1 carboxylate synthase, EC 4.2.99.20, 2.2.1.9
   2-Oxoglutarate + H+ + Isochorismate <=> 2-Succinyl-6-hydroxy-2,4-cyclohexadiene-1-carboxylate + CO2 + Pyruvate  (cytosol)
   MetaNetX MNXR27537

22. O-succinylbenzoate-CoA synthase, EC 4.2.1.-
   2-Succinyl-6-hydroxy-2,4-cyclohexadiene-1-carboxylate => H2O + o-Succinylbenzoate  (cytosol)
   Genes: 409438.11.2679.peg
   MetaNetX MNXR4945

23. o-succinylbenzoate-CoA ligase, EC 6.2.1.26
   ATP + CoA + o-Succinylbenzoate => AMP + Diphosphate + O-Succinylbenzoyl-CoA  (cytosol)
   Genes: 409438.11.2678.peg
   MetaNetX MNXR4944

24. 1,4-dihydroxy-2-naphthoyl-CoA synthase
   H+ + O-Succinylbenzoyl-CoA => 1,4-Dihydroxy-2-naphthoyl-CoA + H2O  (cytosol)

25. 1,4-dihydroxy-2-naphthoyl-CoA hydrolase
   1,4-Dihydroxy-2-naphthoyl-CoA + H2O => CoA + 1,4-Dihydroxy-2-naphthoate + H+  (cytosol)
   Genes: 409438.11.1955.peg

26. naphthoate synthase, EC 4.1.3.36
   O-Succinylbenzoyl-CoA => CoA + 1,4-Dihydroxy-2-naphthoate  (cytosol)
   Genes: 409438.11.2680.peg
   MetaNetX MNXR3857

27. isochorismate synthase, EC 5.4.99.6
   chorismate <=> Isochorismate  (cytosol)
   Genes: 409438.11.2683.peg
   MetaNetX MNXR3070

28. 2-succinyl-5-enolpyruvyl-6-hydroxy-3-cyclohexene-1-carboxylic-acid synthase, EC 2.2.1.9
   2-Oxoglutarate + H+ + Isochorismate => 2-Succinyl-5-enolpyruvyl-6-hydroxy-3-cyclohexene-1-carboxylate + CO2  (cytosol)
   Genes: 409438.11.2682.peg
   MetaNetX MNXR57284

29. 2-succinyl-6-hydroxy-2,4-cyclohexadiene-1-carboxylate synthase, EC 4.2.99.20
   2-Succinyl-5-enolpyruvyl-6-hydroxy-3-cyclohexene-1-carboxylate => 2-Succinyl-6-hydroxy-2,4-cyclohexadiene-1-carboxylate + Pyruvate  (cytosol)
   Genes: 409438.11.2681.peg
   MetaNetX MNXR57288

Genes: 409438.11.856_16.peg, 409438.11.3341.peg, 409438.11.4293.peg, 409438.11.4512_1.peg, 6666666.59080.peg.4449, 409438.11.4396.peg, 409438.11.2651_11.peg, 409438.11.4513_4.peg, 409438.11.2683.peg, 409438.11.1955.peg, 409438.11.3340.peg, 409438.11.2680.peg, 409438.11.4301_6.peg, 6666666.59080.peg.4346, 409438.11.2682.peg, 409438.11.2681.peg, 409438.11.2678.peg, 409438.11.2679.peg

Subsystem: Ubiquinone and other terpenoid-quinone biosynthesis